# Cardiolipin Biosynthesis CL(i-12:0/a-13:0/i-16:0/i-19:0)[rac] (SMP0357128)

Organism: Homo sapiens
Category: Metabolite Pathway / Metabolic

## Reactions among these elements
1. Dihydroxyacetone phosphate + NADH => Glycerol 3-phosphate + NAD; catalysed by Glycerol-3-phosphate dehydrogenase [NAD(+)], cytoplasmic (GPD1)
2. Isododecanoyl-CoA + Glycerol 3-phosphate => Coenzyme A + LysoPA(i-12:0/0:0); catalysed by Glycerol-3-phosphate acyltransferase (GPAM)
3. LysoPA(i-12:0/0:0) + Anteisotridecanoyl-CoA => PA(i-12:0/a-13:0) + Coenzyme A; catalysed by 1-Acyl-sn-glycerol-3-phosphate acyltransferase epsilon (AGPAT5)
4. Cytidine triphosphate + PA(i-12:0/a-13:0) => Pyrophosphate + CDP-DG(i-12:0/a-13:0); catalysed by Phosphatidate cytidylyltransferase 2 (CDS2)
5. CDP-DG(i-12:0/a-13:0) + Glycerol 3-phosphate => PGP(i-12:0/a-13:0) + Cytidine monophosphate; catalysed by CDP-diacylglycerol--glycerol-3-phosphate 3-phosphatidyltransferase, mitochondrial (PGS1)

## Proteins
Glycerol-3-phosphate dehydrogenase [NAD(+)], cytoplasmic (GPD1, P21695); 1-Acyl-sn-glycerol-3-phosphate acyltransferase epsilon (AGPAT5, Q9NUQ2); Phosphatidate cytidylyltransferase 2 (CDS2, O95674); CDP-diacylglycerol--glycerol-3-phosphate 3-phosphatidyltransferase, mitochondrial (PGS1, Q32NB8); Phosphatidylglycerophosphatase and protein-tyrosine phosphatase 1 (PTPMT1, Q8WUK0); Cardiolipin synthase (CRLS1, Q9UJA2); Glycerol-3-phosphate acyltransferase

## Genes in the diagram
GPAM

## Metabolites
Anteisotridecanoyl-CoA; CDP-DG(i-12:0/a-13:0); CDP-DG(i-16:0/i-19:0); Coenzyme A; Cytidine monophosphate; Cytidine triphosphate; Dihydroxyacetone phosphate; Glycerol 3-phosphate; Hydrogen Ion; Isododecanoyl-CoA; LysoPA(i-12:0/0:0); NAD; NADH; PA(i-12:0/a-13:0); PG(16:0/16:0); PGP(i-12:0/a-13:0); Phosphate; Pyrophosphate; Water

## Summary
Cardiolipin (CL) is an important component of the inner mitochondrial membrane where it constitutes about 20% of the total lipid composition. It is essential for the optimal function of numerous enzymes that are involved in mitochondrial energy metabolism (Wikipedia). Cardiolipin biosynthesis occurs mainly in the mitochondria, but there also exists an alternative synthesis route for CDP-diacylglycerol that takes place in the endoplasmic reticulum. This second route may supplement this pathway. All membrane-localized enzymes are coloured dark green in the image. First, dihydroxyacetone phosphate (or glycerone phosphate) from glycolysis is used by the cytosolic enzyme glycerol-3-phosphate dehydrogenase [NAD(+)] to synthesize sn-glycerol 3-phosphate. Second, the mitochondrial outer membrane enzyme glycerol-3-phosphate acyltransferase esterifies an acyl-group to the sn-1 position of sn-glycerol 3-phosphate to form 1-acyl-sn-glycerol 3-phosphate (lysophosphatidic acid or LPA). Third, the enzyme 1-acyl-sn-glycerol-3-phosphate acyltransferase converts LPA into phosphatidic acid (PA or 1,2-diacyl-sn-glycerol 3-phosphate) by esterifying an acyl-group to the sn-2 position of the glycerol backbone. PA is then transferred to the inner mitochondrial membrane to continue cardiolipin synthesis. Fourth, magnesium-dependent phosphatidate cytidylyltransferase catalyzes the conversion of PA into CDP-diacylglycerol. Fifth, CDP-diacylglycerol--glycerol-3-phosphate 3-phosphatidyltransferase synthesizes phosphatidylglycerophosphate (PGP). Sixth, phosphatidylglycerophosphatase and protein-tyrosine phosphatase dephosphorylates PGP to form phosphatidylglycerol (PG). Last, cardiolipin synthase catalyzes the synthesis of cardiolipin by transferring a phosphatidyl group from a second CDP-diacylglycerol to PG. It requires a divalent metal cation cofactor.

## References
PMID 16678169, PMID 21173190, PMID 22409430, PMID 16460752, PMID 24549054, PMID 7772607, PMID 14702039, PMID 17974005